One subsystem of phaeogem Ectocarpus sp3 FEMALE, a genome-scale metabolic model of Ectocarpus: 5 reactions and 49 genes.

1. 2.7.8.11-RXN
   a CDP-diacylglycerol + myo-inositol -> a 1-phosphatidyl-1D-myo-inositol + CMP + H+  (cytosol)
   Genes: (Ecto_sp3_F_contig1145_1227_1) or (Ecto_sp3_F_contig983_17883_1) or (Ecto_sp3_F_contig1145_1227_1 and Ecto_sp3_F_contig983_17883_1)

2. 1-phosphatidylinositol 3-kinase
   a 1-phosphatidyl-1D-myo-inositol + ATP -> a 1-phosphatidyl-1D-myo-inositol 3-phosphate + ADP + H+  (cytosol)
   Genes: (Ecto_sp3_F_contig10056_153_1) or (Ecto_sp3_F_contig60612_14038_1) or (Ecto_sp3_F_contig8039_16215_1) or (Ecto_sp3_F_contig8923_17091_1) or (Ecto_sp3_F_contig9818_17870_1) or (Ecto_sp3_F_contig8923_17092_1) or (Ecto_sp3_F_contig8923_17091_1 and Ecto_sp3_F_contig9818_17870_1) or (Ecto_sp3_F_contig13129_2390_1) or (Ecto_sp3_F_contig16577_4410_1) or (Ecto_sp3_F_contig7954_16125_1) or (Ecto_sp3_F_contig779_15935_1 and Ecto_sp3_F_contig13129_2390_1) or (Ecto_sp3_F_contig23114_7004_1) or (Ecto_sp3_F_contig30728_9003_1)

3. 1-phosphatidylinositol-3-phosphate 5-kinase
   a 1-phosphatidyl-1D-myo-inositol 3-phosphate + ATP -> 1-phosphatidyl-1D-myo-inositol 3,5-bisphosphate + ADP + H+  (cytosol)
   Genes: (Ecto_sp3_F_contig49696_12438_1) or (Ecto_sp3_F_contig119_1549_1) or (Ecto_sp3_F_contig1321_2454_1) or (Ecto_sp3_F_contig5400_13098_1) or (Ecto_sp3_F_contig1568_3921_1) or (Ecto_sp3_F_contig2085_6236_1)

4. 1-phosphatidylinositol 4-kinase
   a 1-phosphatidyl-1D-myo-inositol + ATP -> ADP + H+ + a 1-phosphatidyl-1D-myo-inositol 4-phosphate  (cytosol)
   Genes: (Ecto_sp3_F_contig1889_5458_1) or (Ecto_sp3_F_contig8219_16417_1) or (Ecto_sp3_F_contig9472_17583_1 and Ecto_sp3_F_contig5051_12570_1) or (Ecto_sp3_F_contig487_12284_1) or (Ecto_sp3_F_contig25881_7778_1 and Ecto_sp3_F_contig6159_14168_1) or (Ecto_sp3_F_contig5974_13916_1) or (Ecto_sp3_F_contig5051_12570_1) or (Ecto_sp3_F_contig551_13260_1) or (Ecto_sp3_F_contig9472_17583_1) or (Ecto_sp3_F_contig9235_17379_1)

5. 1-phosphatidylinositol-4-phosphate 5-kinase
   a 1-phosphatidyl-1D-myo-inositol 4-phosphate + ATP -> a 1-phosphatidyl-1D-myo-inositol 4,5-bisphosphate + ADP + H+  (cytosol)
   Genes: (Ecto_sp3_F_contig24979_7524_1) or (Ecto_sp3_F_contig741_15552_1) or (Ecto_sp3_F_contig6037_14002_1) or (Ecto_sp3_F_contig5687_13524_1) or (Ecto_sp3_F_contig1515_3614_1) or (Ecto_sp3_F_contig13990_2921_1) or (Ecto_sp3_F_contig1570_3932_1) or (Ecto_sp3_F_contig15941_4061_1) or (Ecto_sp3_F_contig4008_10797_1) or (Ecto_sp3_F_contig8862_17025_1) or (Ecto_sp3_F_contig5426_13128_1) or (Ecto_sp3_F_contig199_5875_1) or (Ecto_sp3_F_contig7631_15796_1) or (Ecto_sp3_F_contig2225_6727_1 and Ecto_sp3_F_contig2225_6728_1) or (Ecto_sp3_F_contig8613_16794_1) or (Ecto_sp3_F_contig2201_6636_1) or (Ecto_sp3_F_contig1976_5826_1) or (Ecto_sp3_F_contig5468_13188_1)

Genes: Ecto_sp3_F_contig10056_153_1, Ecto_sp3_F_contig60612_14038_1, Ecto_sp3_F_contig8039_16215_1, Ecto_sp3_F_contig8923_17091_1, Ecto_sp3_F_contig9818_17870_1, Ecto_sp3_F_contig8923_17092_1, Ecto_sp3_F_contig13129_2390_1, Ecto_sp3_F_contig16577_4410_1, Ecto_sp3_F_contig7954_16125_1, Ecto_sp3_F_contig779_15935_1, Ecto_sp3_F_contig23114_7004_1, Ecto_sp3_F_contig30728_9003_1, Ecto_sp3_F_contig1889_5458_1, Ecto_sp3_F_contig8219_16417_1, Ecto_sp3_F_contig9472_17583_1, Ecto_sp3_F_contig5051_12570_1, Ecto_sp3_F_contig487_12284_1, Ecto_sp3_F_contig25881_7778_1, Ecto_sp3_F_contig6159_14168_1, Ecto_sp3_F_contig5974_13916_1, Ecto_sp3_F_contig551_13260_1, Ecto_sp3_F_contig9235_17379_1, Ecto_sp3_F_contig49696_12438_1, Ecto_sp3_F_contig119_1549_1, Ecto_sp3_F_contig1321_2454_1, Ecto_sp3_F_contig5400_13098_1, Ecto_sp3_F_contig1568_3921_1, Ecto_sp3_F_contig2085_6236_1, Ecto_sp3_F_contig24979_7524_1, Ecto_sp3_F_contig741_15552_1, Ecto_sp3_F_contig6037_14002_1, Ecto_sp3_F_contig5687_13524_1, Ecto_sp3_F_contig1515_3614_1, Ecto_sp3_F_contig13990_2921_1, Ecto_sp3_F_contig1570_3932_1, Ecto_sp3_F_contig15941_4061_1, Ecto_sp3_F_contig4008_10797_1, Ecto_sp3_F_contig8862_17025_1, Ecto_sp3_F_contig5426_13128_1, Ecto_sp3_F_contig199_5875_1, Ecto_sp3_F_contig7631_15796_1, Ecto_sp3_F_contig2225_6727_1, Ecto_sp3_F_contig2225_6728_1, Ecto_sp3_F_contig8613_16794_1, Ecto_sp3_F_contig2201_6636_1, Ecto_sp3_F_contig1976_5826_1, Ecto_sp3_F_contig5468_13188_1, Ecto_sp3_F_contig1145_1227_1, Ecto_sp3_F_contig983_17883_1

Subsystem: 3-phosphoinositide biosynthesis